One subsystem of ViNE_precursor (diCenzo-GC/ViNE_Reconstruction), a genome-scale metabolic model of an organism or community that the file does not name: 17 reactions and 24 genes.

- Leave_PROTON + Leave_UDP-GLUCOSE + Leave_NADPH ⇌ Leave_WATER + Leave_NADP + Leave_UDP-L-RHAMNOSE in the C. RXN-5482, encoded by Leave_MtrunA17Chr1g0147841 or Leave_MtrunA17Chr4g0057161.
- Root_PROTON + Root_UDP-GLUCOSE + Root_NADPH ⇌ Root_WATER + Root_NADP + Root_UDP-L-RHAMNOSE in the C. RXN-5482, encoded by Root_MtrunA17Chr1g0147841 or Root_MtrunA17Chr4g0057161.
- NoduleI_PROTON + NoduleI_UDP-GLUCOSE + NoduleI_NADPH ⇌ NoduleI_WATER + NoduleI_NADP + NoduleI_UDP-L-RHAMNOSE in the C. RXN-5482, encoded by NoduleI_MtrunA17Chr1g0147841 or NoduleI_MtrunA17Chr4g0057161.
- NoduleI_UDP-GLUCOSE → NoduleI_WATER + NoduleI_CPD-663 in the C. UDP-glucose 4,6-dehydratase, encoded by NoduleI_MtrunA17Chr8g0359401 or NoduleI_MtrunA17Chr2g0314601.
- NoduleI_PROTON + NoduleI_NADPH + NoduleI_CPD-663 → NoduleI_NADP + NoduleI_UDP-L-RHAMNOSE in the C. RXN-5481, encoded by NoduleI_MtrunA17Chr1g0147841.
- NoduleIId_PROTON + NoduleIId_UDP-GLUCOSE + NoduleIId_NADPH ⇌ NoduleIId_WATER + NoduleIId_NADP + NoduleIId_UDP-L-RHAMNOSE in the C. RXN-5482, encoded by NoduleIId_MtrunA17Chr1g0147841 or NoduleIId_MtrunA17Chr4g0057161.
- NoduleIId_UDP-GLUCOSE → NoduleIId_WATER + NoduleIId_CPD-663 in the C. UDP-glucose 4,6-dehydratase, encoded by NoduleIId_MtrunA17Chr8g0359401 or NoduleIId_MtrunA17Chr2g0314601.
- NoduleIId_PROTON + NoduleIId_NADPH + NoduleIId_CPD-663 → NoduleIId_NADP + NoduleIId_UDP-L-RHAMNOSE in the C. RXN-5481, encoded by NoduleIId_MtrunA17Chr1g0147841.
- NoduleIIp_PROTON + NoduleIIp_UDP-GLUCOSE + NoduleIIp_NADPH ⇌ NoduleIIp_WATER + NoduleIIp_NADP + NoduleIIp_UDP-L-RHAMNOSE in the C. RXN-5482, encoded by NoduleIIp_MtrunA17Chr1g0147841 or NoduleIIp_MtrunA17Chr4g0057161.
- NoduleIIp_UDP-GLUCOSE → NoduleIIp_WATER + NoduleIIp_CPD-663 in the C. UDP-glucose 4,6-dehydratase, encoded by NoduleIIp_MtrunA17Chr8g0359401 or NoduleIIp_MtrunA17Chr2g0314601.
- NoduleIIp_PROTON + NoduleIIp_NADPH + NoduleIIp_CPD-663 → NoduleIIp_NADP + NoduleIIp_UDP-L-RHAMNOSE in the C. RXN-5481, encoded by NoduleIIp_MtrunA17Chr1g0147841.
- NoduleIZ_PROTON + NoduleIZ_UDP-GLUCOSE + NoduleIZ_NADPH ⇌ NoduleIZ_WATER + NoduleIZ_NADP + NoduleIZ_UDP-L-RHAMNOSE in the C. RXN-5482, encoded by NoduleIZ_MtrunA17Chr1g0147841 or NoduleIZ_MtrunA17Chr4g0057161.
- NoduleIZ_UDP-GLUCOSE → NoduleIZ_WATER + NoduleIZ_CPD-663 in the C. UDP-glucose 4,6-dehydratase, encoded by NoduleIZ_MtrunA17Chr8g0359401 or NoduleIZ_MtrunA17Chr2g0314601.
- NoduleIZ_PROTON + NoduleIZ_NADPH + NoduleIZ_CPD-663 → NoduleIZ_NADP + NoduleIZ_UDP-L-RHAMNOSE in the C. RXN-5481, encoded by NoduleIZ_MtrunA17Chr1g0147841.
- NoduleIII_PROTON + NoduleIII_UDP-GLUCOSE + NoduleIII_NADPH ⇌ NoduleIII_WATER + NoduleIII_NADP + NoduleIII_UDP-L-RHAMNOSE in the C. RXN-5482, encoded by NoduleIII_MtrunA17Chr1g0147841 or NoduleIII_MtrunA17Chr4g0057161.
- NoduleIII_UDP-GLUCOSE → NoduleIII_WATER + NoduleIII_CPD-663 in the C. UDP-glucose 4,6-dehydratase, encoded by NoduleIII_MtrunA17Chr8g0359401 or NoduleIII_MtrunA17Chr2g0314601.
- NoduleIII_PROTON + NoduleIII_NADPH + NoduleIII_CPD-663 → NoduleIII_NADP + NoduleIII_UDP-L-RHAMNOSE in the C. RXN-5481, encoded by NoduleIII_MtrunA17Chr1g0147841.

Genes: Leave_MtrunA17Chr1g0147841, Leave_MtrunA17Chr4g0057161, Root_MtrunA17Chr1g0147841, Root_MtrunA17Chr4g0057161, NoduleI_MtrunA17Chr1g0147841, NoduleI_MtrunA17Chr4g0057161, NoduleI_MtrunA17Chr8g0359401, NoduleI_MtrunA17Chr2g0314601, NoduleIId_MtrunA17Chr1g0147841, NoduleIId_MtrunA17Chr4g0057161, NoduleIId_MtrunA17Chr8g0359401, NoduleIId_MtrunA17Chr2g0314601, NoduleIIp_MtrunA17Chr1g0147841, NoduleIIp_MtrunA17Chr4g0057161, NoduleIIp_MtrunA17Chr8g0359401, NoduleIIp_MtrunA17Chr2g0314601, NoduleIZ_MtrunA17Chr1g0147841, NoduleIZ_MtrunA17Chr4g0057161, NoduleIZ_MtrunA17Chr8g0359401, NoduleIZ_MtrunA17Chr2g0314601, NoduleIII_MtrunA17Chr1g0147841, NoduleIII_MtrunA17Chr4g0057161, NoduleIII_MtrunA17Chr8g0359401, NoduleIII_MtrunA17Chr2g0314601

Subsystem: UDP-L-rhamnose biosynthesis